Photobacterium profundum SS9 (ModelSEED/ProjectNotebooks): Biotin metabolism
Organism: Photobacterium profundum SS9
4 reactions and 5 genes.
The model file names no subsystems; reactions are grouped by the subsystem or pathway that their identifiers have in BiGG, VMH, KEGG or MetaCyc, so a group may be only a fragment of its pathway.

1. Biotin:CoA ligase (AMP-forming), EC 6.2.1.11, 6.3.4.10, 6.3.4.11
   Biotinyl-5-AMP + PPi → BIOT + ATP + H+  (cytosol)
   Genes: peg_5635

2. 6-Carboxyhexanoyl-CoA:L-alanine C-carboxyhexanoyltransferase, EC 2.3.1.47
   L-Alanine + Pimeloyl-CoA + H+ → CO2 + CoA + 8-Amino-7-oxononanoate  (cytosol)
   Genes: peg_4589 or peg_1871

3. S-Adenosyl-L-methionine:8-amino-7-oxononanoate aminotransferase, EC 2.6.1.62
   S-Adenosyl-L-methionine + 8-Amino-7-oxononanoate ⇌ S-Adenosyl-4-methylthio-2-oxobutanoate + 7-8-Diaminononanoate  (cytosol)
   Genes: peg_4591

4. 7,8-Diaminononanoate:carbon-dioxide cyclo-ligase, EC 6.3.3.3
   ATP + CO2 + 7-8-Diaminononanoate → Phosphate + Dethiobiotin + ADP + 3 H+  (cytosol)
   Genes: peg_4587